iML1515_TGECKO (SchubertP/DeleteriousGenes): Transport, Inner Membrane (part 2 of 6)
Organism: Escherichia coli str. K-12 substr. MG1655
562 reactions and 298 genes.

- ATP [cytosol] + H2O [cytosol] + Phosphatidylglycerophosphate (dihexadec-9-enoyl, n-C16:1) [cytosol] + 2.20379 ATP-dependent lipid A-core flippase [cytosol] → ADP [cytosol] + H+ [cytosol] + Phosphatidylglycerophosphate (dihexadec-9-enoyl, n-C16:1) [periplasm] + Phosphate [cytosol] + flux forward coupling for R_PGP161abcpp [cytosol]. Phosphatidylglycerophosphate transport via ABC system (n-C16:1, periplasm), encoded by msbA. MetaNetX MNXR102554.
- ATP [cytosol] + H2O [cytosol] + Phosphatidylglycerophosphate (dioctadec-11-enoyl, n-C18:1) [cytosol] + 2.20379 ATP-dependent lipid A-core flippase [cytosol] → ADP [cytosol] + H+ [cytosol] + Phosphatidylglycerophosphate (dioctadec-11-enoyl, n-C18:1) [periplasm] + Phosphate [cytosol] + flux forward coupling for R_PGP181abcpp [cytosol]. Phosphatidylglycerophosphate transport via ABC system (n-C18:1, periplasm), encoded by msbA. MetaNetX MNXR102558.
- ATP [cytosol] + H2O [cytosol] + 1,2-didodecanoyl-sn-glycerol 3-phosphate [cytosol] + 2.20379 ATP-dependent lipid A-core flippase [cytosol] → ADP [cytosol] + H+ [cytosol] + 1,2-didodecanoyl-sn-glycerol 3-phosphate [periplasm] + Phosphate [cytosol] + flux forward coupling for R_PA120abcpp [cytosol]. Phosphatidate transport via ABC system (n-C12:0, periplasm), encoded by msbA. MetaNetX MNXR102304.
- ATP [cytosol] + H2O [cytosol] + 1,2-dihexadecanoyl-sn-glycerol 3-phosphate [cytosol] + 2.20379 ATP-dependent lipid A-core flippase [cytosol] → ADP [cytosol] + H+ [cytosol] + 1,2-dihexadecanoyl-sn-glycerol 3-phosphate [periplasm] + Phosphate [cytosol] + flux forward coupling for R_PA160abcpp [cytosol]. Phosphatidate transport via ABC system (n-C16:0, periplasm), encoded by msbA. MetaNetX MNXR102307.
- ATP [cytosol] + Sn-Glycero-3-phosphoethanolamine [periplasm] + H2O [cytosol] + 1.35125 sn-glycerol-3-phosphate import ATP-binding protein UgpC [cytosol] + 0.538462 sn-glycerol-3-phosphate transport system permease protein UgpE [cytosol] + 0.568615 sn-glycerol-3-phosphate transport system permease protein UgpA [cytosol] + 41.4094 sn-glycerol-3-phosphate-binding periplasmic protein UgpB [cytosol] → ADP [cytosol] + Sn-Glycero-3-phosphoethanolamine [cytosol] + H+ [cytosol] + Phosphate [cytosol] + flux forward coupling for R_G3PEabcpp [cytosol]. Sn-glycerol-3-phosphoethanolamine transport via ABC system (periplasm), encoded by ugpC and ugpE and ugpA and ugpB. MetaNetX MNXR99883.
- ATP [cytosol] + Sn-Glycero-3-phosphocholine [periplasm] + H2O [cytosol] + 1.35125 sn-glycerol-3-phosphate import ATP-binding protein UgpC [cytosol] + 0.538462 sn-glycerol-3-phosphate transport system permease protein UgpE [cytosol] + 0.568615 sn-glycerol-3-phosphate transport system permease protein UgpA [cytosol] + 41.4094 sn-glycerol-3-phosphate-binding periplasmic protein UgpB [cytosol] → ADP [cytosol] + Sn-Glycero-3-phosphocholine [cytosol] + H+ [cytosol] + Phosphate [cytosol] + flux forward coupling for R_G3PCabcpp [cytosol]. Sn-glycerol-3-phosphocholine transport via ABC system (periplasm), encoded by ugpC and ugpE and ugpA and ugpB. MetaNetX MNXR99873.
- ATP [cytosol] + H2O [cytosol] + 1,2-dioctadec-11-enoyl-sn-glycerol 3-phosphate [cytosol] + 2.20379 ATP-dependent lipid A-core flippase [cytosol] → ADP [cytosol] + H+ [cytosol] + 1,2-dioctadec-11-enoyl-sn-glycerol 3-phosphate [periplasm] + Phosphate [cytosol] + flux forward coupling for R_PA181abcpp [cytosol]. Phosphatidate transport via ABC system (n-C18:1, periplasm), encoded by msbA. MetaNetX MNXR102310.
- 1,2-Diacyl-sn-glycerol (ditetradec-7-enoyl, n-C14:1) [periplasm] → 1,2-Diacyl-sn-glycerol (ditetradec-7-enoyl, n-C14:1) [cytosol] + flux forward coupling for R_12DGR141tipp [cytosol]. 1,2 diacylglycerol transport via flipping (periplasm to cytoplasm, n-C14:1), no gene assigned. MetaNetX MNXR94677.
- ATP [cytosol] + H2O [cytosol] + L-Prolinylglycine [periplasm] + 0.642051 Dipeptide transport ATP-binding protein DppF [cytosol] + 0.612718 Dipeptide transport ATP-binding protein DppD [cytosol] + 0.552274 Dipeptide transport system permease protein DppC [cytosol] + 0.640974 Dipeptide transport system permease protein DppB [cytosol] + 51.5333 Dipeptide-binding protein [cytosol] → ADP [cytosol] + H+ [cytosol] + Phosphate [cytosol] + L-Prolinylglycine [cytosol] + flux forward coupling for R_PROGLYabcpp [cytosol]. L-Prolinylglycine (Pro-Gly) transport via ABC system (periplasm), encoded by dppF and dppD and dppC and dppB and dppA. MetaNetX MNXR103190.
- 2-Acyl-sn-glycero-3-phosphoglycerol (n-C14:0) [periplasm] + 1.78017 Lysophospholipid transporter LplT [cytosol] → 2-Acyl-sn-glycero-3-phosphoglycerol (n-C14:0) [cytosol] + flux forward coupling for R_2AGPG140tipp [cytosol]. 2-Acyl-sn-glycero-3-phosphoglycerol (n-C14:0) transporter via facilitated diffusion (periplasm), encoded by lplT. MetaNetX MNXR94765.
- 2-Acyl-sn-glycero-3-phosphoglycerol (n-C16:0) [periplasm] + 1.78017 Lysophospholipid transporter LplT [cytosol] → 2-Acyl-sn-glycero-3-phosphoglycerol (n-C16:0) [cytosol] + flux forward coupling for R_2AGPG160tipp [cytosol]. 2-Acyl-sn-glycero-3-phosphoglycerol (n-C16:0) transporter via facilitated diffusion (periplasm), encoded by lplT. MetaNetX MNXR94767.
- ATP [cytosol] + H2O [cytosol] + Phosphatidylglycerol (dihexadecanoyl, n-C16:0) [cytosol] + 0.251415 ATP-dependent lipid A-core flippase [cytosol] → ADP [cytosol] + H+ [cytosol] + Phosphatidylglycerol (dihexadecanoyl, n-C16:0) [periplasm] + Phosphate [cytosol] + flux forward coupling for R_PG160abcpp [cytosol]. Phosphatidylglycerol transport via ABC system (n-C16:0, periplasm), encoded by msbA. MetaNetX MNXR102519.
- D-Fructose [periplasm] + Phosphoenolpyruvate [cytosol] + 1.04844 PTS system mannose-specific EIIAB component [cytosol] + 0.354308 PTS system mannose-specific EIIC component [cytosol] + 0.396859 PTS system mannose-specific EIID component [cytosol] + 0.350731 Phosphocarrier protein HPr [cytosol] + 1.08653 Phosphoenolpyruvate-protein phosphotransferase [cytosol] → D-Fructose 6-phosphate [cytosol] + Pyruvate [cytosol] + flux forward coupling for R_FRUpts2pp [cytosol]. Fructose transport via PEP:Pyr PTS (f6p generating) (periplasm), encoded by manX and manY and manZ and ptsH and ptsI. MetaNetX MNXR99662.
- ATP [cytosol] + H2O [cytosol] + Phosphatidylglycerophosphate (ditetradecanoyl, n-C14:0) [cytosol] + 2.20379 ATP-dependent lipid A-core flippase [cytosol] → ADP [cytosol] + H+ [cytosol] + Phosphatidylglycerophosphate (ditetradecanoyl, n-C14:0) [periplasm] + Phosphate [cytosol] + flux forward coupling for R_PGP140abcpp [cytosol]. Phosphatidylglycerophosphate transport via ABC system (n-C14:0, periplasm), encoded by msbA. MetaNetX MNXR102551.
- D-Glucose 6-phosphate [periplasm] + 2 Phosphate [cytosol] + 0.144179 Hexose-6-phosphate:phosphate antiporter [cytosol] → D-Glucose 6-phosphate [cytosol] + 2 Phosphate [periplasm] + flux forward coupling for R_G6Pt6_2pp [cytosol]. Glucose-6-phosphate transport via phosphate antiport (periplasm), encoded by uhpT. MetaNetX MNXR99913.
- D-Glucosamine [periplasm] + Phosphoenolpyruvate [cytosol] + 1.04844 PTS system mannose-specific EIIAB component [cytosol] + 0.354308 PTS system mannose-specific EIIC component [cytosol] + 0.396859 PTS system mannose-specific EIID component [cytosol] + 0.350731 Phosphocarrier protein HPr [cytosol] + 1.08653 Phosphoenolpyruvate-protein phosphotransferase [cytosol] → D-Glucosamine 6-phosphate [cytosol] + Pyruvate [cytosol] + flux forward coupling for R_GAMptspp [cytosol]. D-glucosamine transport via PEP:Pyr PTS (periplasm), encoded by manX and manY and manZ and ptsH and ptsI. MetaNetX MNXR100034.
- ATP [cytosol] + H2O [cytosol] + KDO(2)-lipid IV(A) [cytosol] + 0.251415 ATP-dependent lipid A-core flippase [cytosol] → ADP [cytosol] + H+ [cytosol] + KDO(2)-lipid IV(A) [periplasm] + Phosphate [cytosol] + flux forward coupling for R_K2L4Aabcpp [cytosol]. KDO(2)-lipid IV A transport via ABC system (periplasm), encoded by msbA. Rhea 35247, 35248; MetaNetX MNXR100899.
- D-Fructose 6-phosphate [periplasm] + 2 Phosphate [cytosol] + 2.16269 Hexose-6-phosphate:phosphate antiporter [cytosol] → D-Fructose 6-phosphate [cytosol] + 2 Phosphate [periplasm] + flux forward coupling for R_F6Pt6_2pp [cytosol]. Fructose-6-phosphate transport via phosphate antiport (periplasm), encoded by uhpT. MetaNetX MNXR99079.
- D-Glucosamine 6-phosphate [periplasm] + 2 Phosphate [cytosol] + 2.16269 Hexose-6-phosphate:phosphate antiporter [cytosol] → D-Glucosamine 6-phosphate [cytosol] + 2 Phosphate [periplasm] + flux forward coupling for R_GAM6Pt6_2pp [cytosol]. D-Glucosamine 6-phosphate transport via phosphate antiport (periplasm), encoded by uhpT. MetaNetX MNXR100032.
- ATP [cytosol] + H2O [cytosol] + Phosphatidylethanolamine (ditetradec-7-enoyl, n-C14:1) [cytosol] + 2.20379 ATP-dependent lipid A-core flippase [cytosol] → ADP [cytosol] + H+ [cytosol] + Phosphatidylethanolamine (ditetradec-7-enoyl, n-C14:1) [periplasm] + Phosphate [cytosol] + flux forward coupling for R_PE141abcpp [cytosol]. Phosphatidylethanolamine transport via ABC system (n-C14:1, periplasm), encoded by msbA. MetaNetX MNXR102443.
- ATP [cytosol] + H2O [cytosol] + Phosphatidylethanolamine (dihexadecanoyl, n-C16:0) [cytosol] + 0.251415 ATP-dependent lipid A-core flippase [cytosol] → ADP [cytosol] + H+ [cytosol] + Phosphatidylethanolamine (dihexadecanoyl, n-C16:0) [periplasm] + Phosphate [cytosol] + flux forward coupling for R_PE160abcpp [cytosol]. Phosphatidylethanolamine transport via ABC system (n-C16:0, periplasm), encoded by msbA. MetaNetX MNXR102444.
- ATP [cytosol] + H2O [cytosol] + Phosphatidylethanolamine (dihexadec-9enoyl, n-C16:1) [cytosol] + 0.251415 ATP-dependent lipid A-core flippase [cytosol] → ADP [cytosol] + H+ [cytosol] + Phosphatidylethanolamine (dihexadec-9enoyl, n-C16:1) [periplasm] + Phosphate [cytosol] + flux forward coupling for R_PE161abcpp [cytosol]. Phosphatidylethanolamine transport via ABC system (n-C16:1, periplasm), encoded by msbA. MetaNetX MNXR102445.
- ATP [cytosol] + H2O [cytosol] + Phosphatidylglycerol (ditetradecanoyl, n-C14:0) [cytosol] + 2.20379 ATP-dependent lipid A-core flippase [cytosol] → ADP [cytosol] + H+ [cytosol] + Phosphatidylglycerol (ditetradecanoyl, n-C14:0) [periplasm] + Phosphate [cytosol] + flux forward coupling for R_PG140abcpp [cytosol]. Phosphatidylglycerol transport via ABC system (n-C14:0, periplasm), encoded by msbA. MetaNetX MNXR102517.
- ATP [cytosol] + H2O [cytosol] + Phosphatidylglycerol (ditetradec-7-enoyl, n-C14:1) [cytosol] + 2.20379 ATP-dependent lipid A-core flippase [cytosol] → ADP [cytosol] + H+ [cytosol] + Phosphatidylglycerol (ditetradec-7-enoyl, n-C14:1) [periplasm] + Phosphate [cytosol] + flux forward coupling for R_PG141abcpp [cytosol]. Phosphatidylglycerol transport via ABC system (n-C14:1, periplasm), encoded by msbA. MetaNetX MNXR102518.
- 1,2-Diacyl-sn-glycerol (ditetradecanoyl, n-C14:0) [periplasm] → 1,2-Diacyl-sn-glycerol (ditetradecanoyl, n-C14:0) [cytosol] + flux forward coupling for R_12DGR140tipp [cytosol]. 1,2 diacylglycerol transport via flipping (periplasm to cytoplasm, n-C14:0), no gene assigned. MetaNetX MNXR94676.
- ATP [cytosol] + H2O [cytosol] + Phosphatidylglycerol (dioctadecanoyl, n-C18:0) [cytosol] + 2.20379 ATP-dependent lipid A-core flippase [cytosol] → ADP [cytosol] + H+ [cytosol] + Phosphatidylglycerol (dioctadecanoyl, n-C18:0) [periplasm] + Phosphate [cytosol] + flux forward coupling for R_PG180abcpp [cytosol]. Phosphatidylglycerol transport via ABC system (n-C18:0, periplasm), encoded by msbA. MetaNetX MNXR102521.
- 1,2-Diacyl-sn-glycerol (dihexadecanoyl, n-C16:0) [periplasm] → 1,2-Diacyl-sn-glycerol (dihexadecanoyl, n-C16:0) [cytosol] + flux forward coupling for R_12DGR160tipp [cytosol]. 1,2 diacylglycerol transport via flipping (periplasm to cytoplasm, n-C16:0), no gene assigned. MetaNetX MNXR94678.
- ATP [cytosol] + H2O [cytosol] + Phosphatidylglycerol (dioctadec-11-enoyl, n-C18:1) [cytosol] + 2.20379 ATP-dependent lipid A-core flippase [cytosol] → ADP [cytosol] + H+ [cytosol] + Phosphatidylglycerol (dioctadec-11-enoyl, n-C18:1) [periplasm] + Phosphate [cytosol] + flux forward coupling for R_PG181abcpp [cytosol]. Phosphatidylglycerol transport via ABC system (n-C18:1, periplasm), encoded by msbA. MetaNetX MNXR102524.
- ATP [cytosol] + H2O [cytosol] + Phosphatidylglycerophosphate (ditetradec-7-enoyl, n-C14:1) [cytosol] + 2.20379 ATP-dependent lipid A-core flippase [cytosol] → ADP [cytosol] + H+ [cytosol] + Phosphatidylglycerophosphate (ditetradec-7-enoyl, n-C14:1) [periplasm] + Phosphate [cytosol] + flux forward coupling for R_PGP141abcpp [cytosol]. Phosphatidylglycerophosphate transport via ABC system (n-C14:1, periplasm), encoded by msbA. MetaNetX MNXR102552.
- ATP [cytosol] + H2O [cytosol] + Phosphatidylglycerophosphate (dihexadecanoyl, n-C16:0) [cytosol] + 2.20379 ATP-dependent lipid A-core flippase [cytosol] → ADP [cytosol] + H+ [cytosol] + Phosphatidylglycerophosphate (dihexadecanoyl, n-C16:0) [periplasm] + Phosphate [cytosol] + flux forward coupling for R_PGP160abcpp [cytosol]. Phosphatidylglycerophosphate transport via ABC system (n-C16:0, periplasm), encoded by msbA. MetaNetX MNXR102553.
- 1,2-Diacyl-sn-glycerol (dioctadecanoyl, n-C18:0) [periplasm] → 1,2-Diacyl-sn-glycerol (dioctadecanoyl, n-C18:0) [cytosol] + flux forward coupling for R_12DGR180tipp [cytosol]. 1,2 diacylglycerol transport via flipping (periplasm to cytoplasm, n-C18:0), no gene assigned. MetaNetX MNXR94680.
- ATP [cytosol] + H2O [cytosol] + Phosphatidylglycerophosphate (dioctadecanoyl, n-C18:0) [cytosol] + 2.20379 ATP-dependent lipid A-core flippase [cytosol] → ADP [cytosol] + H+ [cytosol] + Phosphatidylglycerophosphate (dioctadecanoyl, n-C18:0) [periplasm] + Phosphate [cytosol] + flux forward coupling for R_PGP180abcpp [cytosol]. Phosphatidylglycerophosphate transport via ABC system (n-C18:0, periplasm), encoded by msbA. MetaNetX MNXR102555.
- ATP [cytosol] + H2O [cytosol] + 1,2-ditetradecanoyl-sn-glycerol 3-phosphate [cytosol] + 2.20379 ATP-dependent lipid A-core flippase [cytosol] → ADP [cytosol] + H+ [cytosol] + 1,2-ditetradecanoyl-sn-glycerol 3-phosphate [periplasm] + Phosphate [cytosol] + flux forward coupling for R_PA140abcpp [cytosol]. Phosphatidate transport via ABC system (n-C14:0, periplasm), encoded by msbA. MetaNetX MNXR102305.
- 1,2-Diacyl-sn-glycerol (didodecanoyl, n-C12:0) [periplasm] → 1,2-Diacyl-sn-glycerol (didodecanoyl, n-C12:0) [cytosol] + flux forward coupling for R_12DGR120tipp [cytosol]. 1,2 diacylglycerol transport via flipping (periplasm to cytoplasm, n-C12:0), no gene assigned. MetaNetX MNXR94675.
- ATP [cytosol] + H2O [cytosol] + Phosphatidylglycerol (didodecanoyl, n-C12:0) [cytosol] + 2.20379 ATP-dependent lipid A-core flippase [cytosol] → ADP [cytosol] + H+ [cytosol] + Phosphatidylglycerol (didodecanoyl, n-C12:0) [periplasm] + Phosphate [cytosol] + flux forward coupling for R_PG120abcpp [cytosol]. Phosphatidylglycerol transport via ABC system (n-C12:0, periplasm), encoded by msbA. MetaNetX MNXR102516.
- ATP [cytosol] + H2O [cytosol] + Phosphatidylethanolamine (ditetradecanoyl, n-C14:0) [cytosol] + 2.20379 ATP-dependent lipid A-core flippase [cytosol] → ADP [cytosol] + H+ [cytosol] + Phosphatidylethanolamine (ditetradecanoyl, n-C14:0) [periplasm] + Phosphate [cytosol] + flux forward coupling for R_PE140abcpp [cytosol]. Phosphatidylethanolamine transport via ABC system (n-C14:0, periplasm), encoded by msbA. MetaNetX MNXR102442.
- 2-Acyl-sn-glycero-3-phosphoethanolamine (n-C14:0) [periplasm] + 1.78017 Lysophospholipid transporter LplT [cytosol] → 2-Acyl-sn-glycero-3-phosphoethanolamine (n-C14:0) [cytosol] + flux forward coupling for R_2AGPE140tipp [cytosol]. 2-Acyl-sn-glycero-3-phosphoethanolamine (n-C14:0) transporter via facilitated diffusion (periplasm), encoded by lplT. MetaNetX MNXR94751.
- 2-Acyl-sn-glycero-3-phosphoethanolamine (n-C16:0) [periplasm] + 1.78017 Lysophospholipid transporter LplT [cytosol] → 2-Acyl-sn-glycero-3-phosphoethanolamine (n-C16:0) [cytosol] + flux forward coupling for R_2AGPE160tipp [cytosol]. 2-Acyl-sn-glycero-3-phosphoethanolamine (n-C16:0) transporter via facilitated diffusion (periplasm), encoded by lplT. MetaNetX MNXR94753.
- 2-Acyl-sn-glycero-3-phosphoethanolamine (n-C18:0) [periplasm] + 1.78017 Lysophospholipid transporter LplT [cytosol] → 2-Acyl-sn-glycero-3-phosphoethanolamine (n-C18:0) [cytosol] + flux forward coupling for R_2AGPE180tipp [cytosol]. 2-Acyl-sn-glycero-3-phosphoethanolamine (n-C18:0) transporter via facilitated diffusion (periplasm), encoded by lplT. MetaNetX MNXR94755.
- 2-Acyl-sn-glycero-3-phosphoethanolamine (n-C14:1) [periplasm] + 1.78017 Lysophospholipid transporter LplT [cytosol] → 2-Acyl-sn-glycero-3-phosphoethanolamine (n-C14:1) [cytosol] + flux forward coupling for R_2AGPE141tipp [cytosol]. 2-Acyl-sn-glycero-3-phosphoethanolamine (n-C14:1) transporter via facilitated diffusion (periplasm), encoded by lplT. MetaNetX MNXR94752.
- 2-Acyl-sn-glycero-3-phosphoethanolamine (n-C16:1) [periplasm] + 1.78017 Lysophospholipid transporter LplT [cytosol] → 2-Acyl-sn-glycero-3-phosphoethanolamine (n-C16:1) [cytosol] + flux forward coupling for R_2AGPE161tipp [cytosol]. 2-Acyl-sn-glycero-3-phosphoethanolamine (n-C16:1) transporter via facilitated diffusion (periplasm), encoded by lplT. MetaNetX MNXR94754.
- 2-hexadec-9-enoyl-sn-glycerol 3-phosphate [periplasm] + 1.78017 Lysophospholipid transporter LplT [cytosol] → 2-hexadec-9-enoyl-sn-glycerol 3-phosphate [cytosol] + flux forward coupling for R_2AGPA161tipp [cytosol]. 2-Acyl-sn-glycero-3-phosphatidate (n-C16:1) transporter via facilitated diffusion (periplasm), encoded by lplT. MetaNetX MNXR94747.
- 2-octadec-11-enoyl-sn-glycerol 3-phosphate [periplasm] + 1.78017 Lysophospholipid transporter LplT [cytosol] → 2-octadec-11-enoyl-sn-glycerol 3-phosphate [cytosol] + flux forward coupling for R_2AGPA181tipp [cytosol]. 2-Acyl-sn-glycero-3-phosphatidate (n-C18:1) transporter via facilitated diffusion (periplasm), encoded by lplT. MetaNetX MNXR94749.
- 2-Acyl-sn-glycero-3-phosphoglycerol (n-C12:0) [periplasm] + 1.78017 Lysophospholipid transporter LplT [cytosol] → 2-Acyl-sn-glycero-3-phosphoglycerol (n-C12:0) [cytosol] + flux forward coupling for R_2AGPG120tipp [cytosol]. 2-Acyl-sn-glycero-3-phosphoglycerol (n-C12:0) transporter via facilitated diffusion (periplasm), encoded by lplT. MetaNetX MNXR94764.
- ATP [cytosol] + H2O [cytosol] + 1,2-ditetradec-7-enoyl-sn-glycerol 3-phosphate [cytosol] + 2.20379 ATP-dependent lipid A-core flippase [cytosol] → ADP [cytosol] + H+ [cytosol] + 1,2-ditetradec-7-enoyl-sn-glycerol 3-phosphate [periplasm] + Phosphate [cytosol] + flux forward coupling for R_PA141abcpp [cytosol]. Phosphatidate transport via ABC system (n-C14:1, periplasm), encoded by msbA. MetaNetX MNXR102306.
- ATP [cytosol] + H2O [cytosol] + 1,2-dihexadec-9-enoyl-sn-glycerol 3-phosphate [cytosol] + 2.20379 ATP-dependent lipid A-core flippase [cytosol] → ADP [cytosol] + H+ [cytosol] + 1,2-dihexadec-9-enoyl-sn-glycerol 3-phosphate [periplasm] + Phosphate [cytosol] + flux forward coupling for R_PA161abcpp [cytosol]. Phosphatidate transport via ABC system (n-C16:1, periplasm), encoded by msbA. MetaNetX MNXR102308.
- ATP [cytosol] + H2O [cytosol] + 1,2-dioctadecanoyl-sn-glycerol 3-phosphate [cytosol] + 2.20379 ATP-dependent lipid A-core flippase [cytosol] → ADP [cytosol] + H+ [cytosol] + 1,2-dioctadecanoyl-sn-glycerol 3-phosphate [periplasm] + Phosphate [cytosol] + flux forward coupling for R_PA180abcpp [cytosol]. Phosphatidate transport via ABC system (n-C18:0, periplasm), encoded by msbA. MetaNetX MNXR102309.
- ATP [cytosol] + H2O [cytosol] + Phosphatidylethanolamine (didodecanoyl, n-C12:0) [cytosol] + 2.20379 ATP-dependent lipid A-core flippase [cytosol] → ADP [cytosol] + H+ [cytosol] + Phosphatidylethanolamine (didodecanoyl, n-C12:0) [periplasm] + Phosphate [cytosol] + flux forward coupling for R_PE120abcpp [cytosol]. Phosphatidylethanolamine transport via ABC system (n-C12:0, periplasm), encoded by msbA. MetaNetX MNXR102441.
- ATP [cytosol] + H2O [cytosol] + Phosphatidylethanolamine (dioctadecanoyl, n-C18:0) [cytosol] + 2.20379 ATP-dependent lipid A-core flippase [cytosol] → ADP [cytosol] + H+ [cytosol] + Phosphatidylethanolamine (dioctadecanoyl, n-C18:0) [periplasm] + Phosphate [cytosol] + flux forward coupling for R_PE180abcpp [cytosol]. Phosphatidylethanolamine transport via ABC system (n-C18:0, periplasm), encoded by msbA. MetaNetX MNXR102450.
- Protein disulfide isomerase II (oxidized) [periplasm] + Fused thiol:disulfide interchange protein (reduced) [cytosol] → Protein disulfide isomerase II (reduced) [periplasm] + Fused thiol:disulfide interchange protein (oxidized) [cytosol]. Thiol:disulfide reductase (DsbC), no gene assigned. MetaNetX MNXR104764.
- ATP [cytosol] + Cys Gly [periplasm] + H2O [cytosol] + 0.642051 Dipeptide transport ATP-binding protein DppF [cytosol] + 0.612718 Dipeptide transport ATP-binding protein DppD [cytosol] + 0.552274 Dipeptide transport system permease protein DppC [cytosol] + 0.640974 Dipeptide transport system permease protein DppB [cytosol] + 51.5333 Dipeptide-binding protein [cytosol] → ADP [cytosol] + Cys Gly [cytosol] + H+ [cytosol] + Phosphate [cytosol] + flux forward coupling for R_CGLYabcpp [cytosol]. L-Cysteinylglycine (Cys-Gly) transport via ABC system (periplasm), encoded by dppF and dppD and dppC and dppB and dppA. MetaNetX MNXR96656.
- 2-Acyl-sn-glycero-3-phosphoethanolamine (n-C18:1) [periplasm] + 1.78017 Lysophospholipid transporter LplT [cytosol] → 2-Acyl-sn-glycero-3-phosphoethanolamine (n-C18:1) [cytosol] + flux forward coupling for R_2AGPE181tipp [cytosol]. 2-Acyl-sn-glycero-3-phosphoethanolamine (n-C18:1) transporter via facilitated diffusion (periplasm), encoded by lplT. MetaNetX MNXR94756.
- 2-tetradecanoyl-sn-glycerol 3-phosphate [periplasm] + 1.78017 Lysophospholipid transporter LplT [cytosol] → 2-tetradecanoyl-sn-glycerol 3-phosphate [cytosol] + flux forward coupling for R_2AGPA140tipp [cytosol]. 2-Acyl-sn-glycero-3-phosphatidate (n-C14:0) transporter via facilitated diffusion (periplasm), encoded by lplT. MetaNetX MNXR94744.
- 2-hexadecanoyl-sn-glycerol 3-phosphate [periplasm] + 1.78017 Lysophospholipid transporter LplT [cytosol] → 2-hexadecanoyl-sn-glycerol 3-phosphate [cytosol] + flux forward coupling for R_2AGPA160tipp [cytosol]. 2-Acyl-sn-glycero-3-phosphatidate (n-C16:0) transporter via facilitated diffusion (periplasm), encoded by lplT. MetaNetX MNXR94746.
- 2-octadecanoyl-sn-glycerol 3-phosphate [periplasm] + 1.78017 Lysophospholipid transporter LplT [cytosol] → 2-octadecanoyl-sn-glycerol 3-phosphate [cytosol] + flux forward coupling for R_2AGPA180tipp [cytosol]. 2-Acyl-sn-glycero-3-phosphatidate (n-C18:0) transporter via facilitated diffusion (periplasm), encoded by lplT. MetaNetX MNXR94748.
- 2-tetradec-7-enoyl-sn-glycerol 3-phosphate [periplasm] + 1.78017 Lysophospholipid transporter LplT [cytosol] → 2-tetradec-7-enoyl-sn-glycerol 3-phosphate [cytosol] + flux forward coupling for R_2AGPA141tipp [cytosol]. 2-Acyl-sn-glycero-3-phosphatidate (n-C14:1) transporter via facilitated diffusion (periplasm), encoded by lplT. MetaNetX MNXR94745.
- ATP [cytosol] + H2O [cytosol] + Phosphatidylethanolamine (dioctadec-11-enoyl, n-C18:1) [cytosol] + 2.20379 ATP-dependent lipid A-core flippase [cytosol] → ADP [cytosol] + H+ [cytosol] + Phosphatidylethanolamine (dioctadec-11-enoyl, n-C18:1) [periplasm] + Phosphate [cytosol] + flux forward coupling for R_PE181abcpp [cytosol]. Phosphatidylethanolamine transport via ABC system (n-C18:1, periplasm), encoded by msbA. MetaNetX MNXR102459.
- 1,2-Diacyl-sn-glycerol (dihexadec-9-enoyl, n-C16:1) [periplasm] → 1,2-Diacyl-sn-glycerol (dihexadec-9-enoyl, n-C16:1) [cytosol] + flux forward coupling for R_12DGR161tipp [cytosol]. 1,2 diacylglycerol transport via flipping (periplasm to cytoplasm, n-C16:1), no gene assigned. MetaNetX MNXR94679.
- 1,2-Diacyl-sn-glycerol (dioctadec-11-enoyl, n-C18:1) [periplasm] → 1,2-Diacyl-sn-glycerol (dioctadec-11-enoyl, n-C18:1) [cytosol] + flux forward coupling for R_12DGR181tipp [cytosol]. 1,2 diacylglycerol transport via flipping (periplasm to cytoplasm, n-C18:1), no gene assigned. MetaNetX MNXR94681.
- Fused thiol:disulfide interchange protein (reduced) [cytosol] + Periplasmic disulfide isomerase/thiol-disulphide oxidase (oxidized) [periplasm] → Fused thiol:disulfide interchange protein (oxidized) [cytosol] + Periplasmic disulfide isomerase/thiol-disulphide oxidase (reduced) [periplasm]. Thiol:disulfide reductase (DsbG), no gene assigned. MetaNetX MNXR104765.
- 2,3-diaminopropionate [periplasm] + H+ [periplasm] → 2,3-diaminopropionate [cytosol] + H+ [cytosol] + flux forward coupling for R_23DAPPAt2pp [cytosol]. 2,3-diaminopropionate transport in via proton symport, no gene assigned. MetaNetX MNXR94727.
- D-Galactonate [periplasm] + H+ [periplasm] + 2.01184 D-galactonate transporter [cytosol] → D-Galactonate [cytosol] + H+ [cytosol] + flux forward coupling for R_GALCTNt2pp [cytosol]. D-galactonate transport via proton symport (periplasm), encoded by dgoT. Rhea 29835, 29836; MetaNetX MNXR99960.
- H+ [periplasm] + D-Serine [periplasm] + 2.20769 D-serine/D-alanine/glycine transporter [cytosol] → H+ [cytosol] + D-Serine [cytosol] + flux forward coupling for R_DSERt2pp [cytosol]. D-serine transport in via proton symport (periplasm), encoded by cycA. MetaNetX MNXR97798.
- Sodium [periplasm] + Propionate (n-C3:0) [periplasm] + 2.32239 Sodium/proline symporter [cytosol] → Sodium [cytosol] + Propionate (n-C3:0) [cytosol]. Na+/Propionate symporter (periplasm), encoded by putP. MetaNetX MNXR103093.
- 2 H+ [periplasm] + Orotate [periplasm] + 1.94171 Aerobic C4-dicarboxylate transport protein [cytosol] → 2 H+ [cytosol] + Orotate [cytosol] + flux forward coupling for R_OROTt2_2pp [cytosol]. Orotate transport via proton symport (2 H) (periplasm), encoded by dctA. Rhea 29347, 29348; MetaNetX MNXR102229.
- 2 H+ [periplasm] + D-Malate [periplasm] + 1.94171 Aerobic C4-dicarboxylate transport protein [cytosol] → 2 H+ [cytosol] + D-Malate [cytosol] + flux forward coupling for R_MALDt2_2pp [cytosol]. D-Malate transport via proton symport (2 H) (periplasm), encoded by dctA. Rhea 28715, 28716; MetaNetX MNXR101340.
- Fructoselysine [periplasm] + H+ [periplasm] + 2.03321 Probable fructoselysine/psicoselysine transporter FrlA [cytosol] → Fructoselysine [cytosol] + H+ [cytosol] + flux forward coupling for R_FRULYSt2pp [cytosol]. Fructoselysine transport via proton symport (periplasm), encoded by frlA. MetaNetX MNXR99656.
- H+ [periplasm] + Psicoselysine [periplasm] + 2.03321 Probable fructoselysine/psicoselysine transporter FrlA [cytosol] → H+ [cytosol] + Psicoselysine [cytosol] + flux forward coupling for R_PSCLYSt2pp [cytosol]. Psicoselysine transport via proton symport (periplasm), encoded by frlA. MetaNetX MNXR103227.
- Beta-Alanine [periplasm] + H+ [periplasm] + 2.20769 D-serine/D-alanine/glycine transporter [cytosol] → Beta-Alanine [cytosol] + H+ [cytosol] + flux forward coupling for R_BALAt2pp [cytosol]. Beta-alanine transport in via proton symport (periplasm), encoded by cycA. Rhea 29459, 29460; MetaNetX MNXR96212.
- D-Alanine [periplasm] + H+ [periplasm] + 3.03397 D-serine/D-alanine/glycine transporter [cytosol] → D-Alanine [cytosol] + H+ [cytosol] + flux forward coupling for R_DALAt2pp [cytosol]. D-alanine transport in via proton symport (periplasm), encoded by cycA. Rhea 28903, 28904; MetaNetX MNXR97135.
- L-Galactonate [periplasm] + H+ [periplasm] + 2.11282 Probable L-galactonate transporter [cytosol] → L-Galactonate [cytosol] + H+ [cytosol] + flux forward coupling for R_GALCTNLt2pp [cytosol]. L-galactonate transport via proton symport (periplasm), encoded by lgoT. Rhea 28823, 28824; MetaNetX MNXR99958.
- H+ [periplasm] + Thymine [cytosol] → H+ [cytosol] + Thymine [periplasm] + flux forward coupling for R_THYMt3pp [cytosol]. Thymine transport out via proton antiport (periplasm), no gene assigned. MetaNetX MNXR104854.
- Ethanolamine [periplasm] + H+ [periplasm] → Ethanolamine [cytosol] + H+ [cytosol] + flux forward coupling for R_ETHAt2pp [cytosol]. Ethanolamine transport in via proton symport, no gene assigned. MetaNetX MNXR97975.
- 5-Methylthio-D-ribose [cytosol] + H+ [cytosol] → 5-Methylthio-D-ribose [periplasm] + H+ [periplasm] + flux forward coupling for R_5MTRtpp [cytosol]. 5-Methylthio-D-ribose transport via proton symport (periplasm), no gene assigned. MetaNetX MNXR95090.
- 3-Hydroxypropanoate [cytosol] + H+ [cytosol] → 3-Hydroxypropanoate [periplasm] + H+ [periplasm] + flux forward coupling for R_3HPPtpp [cytosol]. 3-hydroxypropionate transport via proton symport (periplasm), no gene assigned. MetaNetX MNXR94905.
- Biotin [periplasm] + H+ [periplasm] → Biotin [cytosol] + H+ [cytosol] + flux forward coupling for R_BTNt2ipp [cytosol]. Biotin transport via proton symport (periplasm), no gene assigned. MetaNetX MNXR96334.
- 2 Deoxy D glucose [periplasm] + Phosphoenolpyruvate [cytosol] + 1.04844 PTS system mannose-specific EIIAB component [cytosol] + 0.354308 PTS system mannose-specific EIIC component [cytosol] + 0.396859 PTS system mannose-specific EIID component [cytosol] + 0.350731 Phosphocarrier protein HPr [cytosol] + 1.08653 Phosphoenolpyruvate-protein phosphotransferase [cytosol] → 2 Deoxy D glucose 6 phosphate [cytosol] + Pyruvate [cytosol] + flux forward coupling for R_2DGLCptspp [cytosol]. 2-Deoxy-D-glucose transport via PEP:Pyr PTS (periplasm), encoded by manX and manY and manZ and ptsH and ptsI.
- Dimethyl sulfoxide [periplasm] ⇌ Dimethyl sulfoxide [cytosol]. Dimethyl sulfoxide transport via diffusion (periplasm), no gene assigned. Rhea 29699, 29700; MetaNetX MNXR97533.
- Pyridoxal [periplasm] → Pyridoxal [cytosol] + flux forward coupling for R_PYDXtpp [cytosol]. Pyridoxal import, no gene assigned. Rhea 28462, 28463; MetaNetX MNXR103370.
- 2,3-Dioxo-L-gulonate [periplasm] + Sodium [periplasm] + 0.748547 2,3-diketo-L-gulonate TRAP transporter small permease protein YiaM [cytosol] + 1.9388 2,3-diketo-L-gulonate TRAP transporter large permease protein YiaN [cytosol] + 1.53718 2,3-diketo-L-gulonate-binding periplasmic protein YiaO [cytosol] → 2,3-Dioxo-L-gulonate [cytosol] + Sodium [cytosol]. Na+/ 2,3-Dioxo-L-gulonate symport (periplasm), encoded by yiaM and yiaN and yiaO.
- Pyridoxine [periplasm] → Pyridoxine [cytosol] + flux forward coupling for R_PYDXNtpp [cytosol]. Pyridoxine import, no gene assigned. Rhea 28470, 28471; MetaNetX MNXR103364.
- Pyridoxamine [periplasm] → Pyridoxamine [cytosol] + flux forward coupling for R_PYDAMtpp [cytosol]. Pyridoxamine import, no gene assigned. Rhea 28466, 28467; MetaNetX MNXR103358.
- N,N'-diacetylchitobiose [periplasm] + Phosphoenolpyruvate [cytosol] + 0.0544786 PTS system N,N'-diacetylchitobiose-specific EIIA component [cytosol] + 0.206547 PTS system N,N'-diacetylchitobiose-specific EIIC component [cytosol] + 0.0488333 PTS system N,N'-diacetylchitobiose-specific EIIB component [cytosol] + 0.350731 Phosphocarrier protein HPr [cytosol] + 1.08653 Phosphoenolpyruvate-protein phosphotransferase [cytosol] → Diacetylchitobiose-6-phosphate [cytosol] + Pyruvate [cytosol] + flux forward coupling for R_CHTBSptspp [cytosol]. Chitobiose transport via PEP:Pyr PTS (periplasm), encoded by chbA and chbC and chbB and ptsH and ptsI. MetaNetX MNXR138170.
- Fluoride [cytosol] + 1.17752 Fluoride-specific ion channel FluC [cytosol] → Fluoride [periplasm]. F- efflux transport, encoded by crcB.
- 2,3-Dihydroxypropane-1-sulfonate [cytosol] + 2.17872 Putative 2,3-dihydroxypropane-1-sulfonate exporter [cytosol] → 2,3-Dihydroxypropane-1-sulfonate [periplasm]. 2,3-dihydroxypropane 1-sulfonate transporter, encoded by yihP.
- Sulphoquinovose [periplasm] + 2.20402 Putative sulfoquinovose importer [cytosol] → Sulphoquinovose [cytosol]. Sulfoquinovose transporter, encoded by yihO.
- ATP [cytosol] + Glycerol 2-phosphate [periplasm] + H2O [cytosol] + 1.35125 sn-glycerol-3-phosphate import ATP-binding protein UgpC [cytosol] + 0.538462 sn-glycerol-3-phosphate transport system permease protein UgpE [cytosol] + 0.568615 sn-glycerol-3-phosphate transport system permease protein UgpA [cytosol] + 41.4094 sn-glycerol-3-phosphate-binding periplasmic protein UgpB [cytosol] → ADP [cytosol] + Glycerol 2-phosphate [cytosol] + H+ [cytosol] + Phosphate [cytosol] + flux forward coupling for R_GLYC2Pabcpp [cytosol]. Sn-Glycerol 2-phosphate transport via ABC system (periplasm), encoded by ugpC and ugpE and ugpA and ugpB. Rhea 34759, 34760; MetaNetX MNXR100318.